Pathway: C5-Branched dibasic acid metabolism - Sulfolobus acidocaldarius N8
KEGG pathway sacn00660
Organism: Sulfolobus acidocaldarius N8 (Prokaryotes > Archaea > Thermoproteota > Sulfolobus)
Genes are placed on KEGG's reference pathway by orthology. The organism may not use every step.
Only part of this genome's gene assignments is listed here.
Class: Metabolism > Carbohydrate metabolism

## Isoleucine biosynthesis, pyruvate => 2-oxobutanoate (module M00535, partly present)
Step 1: Pyruvate => (R)-2-Methylmalate. Reaction R07399.
Step 2: (R)-2-Methylmalate <=> 2-Methylmaleate. (R)-2-Methylmalate <=> 2-Methylmaleate + H2O (R03896, EC 4.2.1.35). Catalysed by 3-isopropylmalate/(R)-2-methylmalate dehydratase large subunit: SacN8_01235; 3-isopropylmalate/(R)-2-methylmalate dehydratase small subunit: leuD (SacN8_01230).
Step 3: 2-Methylmaleate <=> D-erythro-3-Methylmalate. 2-Methylmaleate + H2O <=> D-erythro-3-Methylmalate (R03898, EC 4.2.1.35). Catalysed by 3-isopropylmalate/(R)-2-methylmalate dehydratase large subunit: SacN8_01235; 3-isopropylmalate/(R)-2-methylmalate dehydratase small subunit: leuD.
Step 4: D-erythro-3-Methylmalate <=> 2-Oxobutanoate. 2-Oxobutanoate + CO2 + NADH + H+ <=> D-erythro-3-Methylmalate + NAD+ (R00994, EC 1.1.1.85). Catalysed by 3-isopropylmalate dehydrogenase: SacN8_02915.

## Further reactions
  Pyruvate => (S)-2-Acetolactate. (S)-2-Acetolactate + CO2 <=> 2 Pyruvate (R00226, EC 2.2.1.6). Catalysed by acetolactate synthase I/II/III large subunit: SacN8_05530, SacN8_07570, SacN8_11120.
  Itaconate <=> Itaconyl-CoA. ATP + Itaconate + CoA <=> ADP + Orthophosphate + Itaconyl-CoA (R02404, EC 6.2.1.5). Catalysed by succinyl-CoA synthetase alpha subunit: SacN8_06180; succinyl-CoA synthetase beta subunit: SacN8_06175.
